One subsystem of SRR9222331.asm1 (Gibbons-Lab/2021_microbiome_course_data), a genome-scale metabolic model of an organism or community that the file does not name: 5 reactions and 2 genes.
The model file names no subsystems; reactions are grouped by the subsystem or pathway that their identifiers have in BiGG, VMH, KEGG or MetaCyc, so a group may be only a fragment of its pathway.

1. Cadaverine aminotranferase
   1,5-Diaminopentane + 2-Oxoglutarate → L-Glutamate + H2O + H+ + Piperideine  (cytosol)

2. 5-aminopentanoate:2-oxoglutarate aminotransferase, EC 2.6.1.48
   5-Aminopentanoate + 2-Oxoglutarate ⇌ L-Glutamate + 5-Oxopentanoate  (cytosol)
   Genes: k79_101_17

3. Glutarate-semialdehyde:NAD+ oxidoreductase, EC 1.2.1.20
   H2O + NAD+ + 5-Oxopentanoate ⇌ Glutarate + 2 H+ + NADH  (cytosol)

4. Glutarate hydroxylase
   2-Oxoglutarate + Glutarate + O2 → (S)-2-Hydroxyglutarate + CO2 + Succinate  (cytosol)

5. Piperideine dehydrogenase, EC 1.5.1
   2 H2O + NAD+ + Piperideine → 5-Aminopentanoate + H+ + NADH  (cytosol)
   Genes: k79_74_68

Genes: k79_101_17, k79_74_68

Subsystem: Lysine metabolism